One subsystem of SRR9206317.asm1 (Gibbons-Lab/2021_microbiome_course_data), a genome-scale metabolic model of an organism or community that the file does not name: 16 reactions and 7 genes.
The model file names no subsystems; reactions are grouped by the subsystem or pathway that their identifiers have in BiGG, VMH, KEGG or MetaCyc, so a group may be only a fragment of its pathway.

- Ampicillin [cytosol] + H+ [periplasm] → Ampicillin [extracellular space] + H+ [cytosol]. Ampicilin  transport out via proton antiport TtgABC system  cytoplasmexternal, encoded by k141_33_67 or (k141_26_71 and k141_43_45 and k141_59_120).
- Ampicillin [periplasm] + H+ [periplasm] → Ampicillin [extracellular space] + H+ [cytosol]. Ampicilin  transport out via proton antiport TtgABC system  periplasmexternal, encoded by k141_33_67 or (k141_26_71 and k141_43_45 and k141_59_120).
- Chloramphenicol [cytosol] + H+ [periplasm] → Chloramphenicol [extracellular space] + H+ [cytosol]. Chloramphenicol extrusion, encoded by k141_33_67 or (k141_26_71 and k141_43_45 and k141_59_120).
- ATP [cytosol] + Chloramphenicol [cytosol] + H2O [cytosol] → ADP [cytosol] + Chloramphenicol [extracellular space] + H+ [cytosol] + Phosphate [cytosol]. Chloramphenicol extrusion via ABC system, encoded by k141_38_76.
- Formaldehyde [cytosol] + H+ [periplasm] → Formaldehyde [extracellular space] + H+ [cytosol]. Formaldehyde extrusion pump, encoded by k141_26_71 and k141_43_47.
- Formaldehyde [cytosol] + H+ [periplasm] → Formaldehyde [periplasm] + H+ [cytosol]. Formaldehyde extrusion  pp, encoded by k141_33_112.
- H+ [periplasm] + Indole [cytosol] → H+ [cytosol] + Indole [extracellular space]. Indole transport out via proton antiport  cytosolexternal, encoded by k141_33_67 or (k141_26_71 and k141_43_45 and k141_59_120).
- H+ [periplasm] + Indole [periplasm] → H+ [cytosol] + Indole [extracellular space]. Indole transport out via proton antiport  periplasmexternal, encoded by k141_33_67 or (k141_26_71 and k141_43_45 and k141_59_120).
- H+ [periplasm] + M-Xylene [cytosol] → H+ [cytosol] + M-Xylene [extracellular space]. M xylene  transport out via proton antiport  cytosolexternal, encoded by k141_33_67 or (k141_26_71 and k141_43_45 and k141_59_120).
- H+ [periplasm] + M-Xylene [periplasm] → H+ [cytosol] + M-Xylene [extracellular space]. M xylene transport out via proton antiport  periplasmexternal, encoded by k141_33_67 or (k141_26_71 and k141_43_45 and k141_59_120).
- ATP [cytosol] + H2O [cytosol] + Phenylethyl alcohol [cytosol] → ADP [cytosol] + H+ [cytosol] + Phenylethyl alcohol [extracellular space] + Phosphate [cytosol]. Phenylethanol extrusiont via ABC system, encoded by k141_38_76.
- H+ [periplasm] + P-methyltoluene [cytosol] → H+ [cytosol] + P-methyltoluene [extracellular space]. P xylene  transport out via proton antiport  cytosolexternal, encoded by k141_33_67 or (k141_26_71 and k141_43_45 and k141_59_120).
- H+ [periplasm] + P-methyltoluene [periplasm] → H+ [cytosol] + P-methyltoluene [extracellular space]. P xylene transport out via proton antiport  periplasmexternal, encoded by k141_33_67 or (k141_26_71 and k141_43_45 and k141_59_120).
- H+ [periplasm] + Toluene [cytosol] → H+ [cytosol] + Toluene [extracellular space]. Toluene  transport out via proton antiport  cytosolexternal, encoded by k141_33_67 or (k141_26_71 and k141_43_45 and k141_59_120).
- H+ [periplasm] + Toluene [periplasm] → H+ [cytosol] + Toluene [extracellular space]. Toluene transport out via proton antiport  periplasmexternal, encoded by k141_33_67 or (k141_26_71 and k141_43_45 and k141_59_120).
- H+ [periplasm] + Tetracycline [cytosol] → H+ [cytosol] + Tetracycline [extracellular space]. Tetracycline transport via TtgABC  system, encoded by k141_33_67 or (k141_26_71 and k141_43_45 and k141_59_120).

Subsystem: Transport, solvent extrusion